# Glycine, serine and threonine metabolism - Streptococcus mutans UA159-FR
KEGG pathway smua00260
Organism: Streptococcus mutans UA159-FR (Prokaryotes > Bacteria > Bacilli > Streptococcus)
The steps and any description are KEGG's general ones. This genome's genes are matched to them by orthology.
Class: Metabolism > Amino acid metabolism

Serine is derived from 3-phospho-D-glycerate, an intermediate of glycolysis, and glycine is derived from serine. Threonine is an essential amino acid, which animals cannot synthesize. In bacteria and plants, threonine is derived from aspartate.

Threonine biosynthesis, aspartate => homoserine => threonine (module M00018, complete in this genome):
Step 1: L-Aspartate => 4-Phospho-L-aspartate. ATP + L-Aspartate <=> ADP + 4-Phospho-L-aspartate (R00480, EC 2.7.2.4). Catalysed by aspartate kinase: lysC (SMUFR_1524).
Step 2: 4-Phospho-L-aspartate => L-Aspartate 4-semialdehyde. L-Aspartate 4-semialdehyde + Orthophosphate + NADP+ <=> 4-Phospho-L-aspartate + NADPH + H+ (R02291, EC 1.2.1.11). Catalysed by aspartate-semialdehyde dehydrogenase: asd (SMUFR_0861).
Step 3: L-Aspartate 4-semialdehyde <=> L-Homoserine. L-Homoserine + NAD+ <=> L-Aspartate 4-semialdehyde + NADH + H+ (R01773, EC 1.1.1.3). Catalysed by homoserine dehydrogenase: SMUFR_0839. Alternatively: L-Homoserine + NADP+ <=> L-Aspartate 4-semialdehyde + NADPH + H+ (R01775, EC 1.1.1.3). Catalysed by homoserine dehydrogenase: SMUFR_0839.
Step 4: L-Homoserine => O-Phospho-L-homoserine. ATP + L-Homoserine <=> ADP + O-Phospho-L-homoserine (R01771, EC 2.7.1.39). Catalysed by homoserine kinase: thrB1 (SMUFR_0840).
Step 5: O-Phospho-L-homoserine => L-Threonine. O-Phospho-L-homoserine + H2O <=> L-Threonine + Orthophosphate (R01466, EC 4.2.3.1). Catalysed by threonine synthase: thrC (SMUFR_0058).

Serine biosynthesis, glycerate-3P => serine (module M00020, complete in this genome):
Step 1: 3-Phospho-D-glycerate <=> 3-Phosphonooxypyruvate. 3-Phospho-D-glycerate + NAD+ <=> 3-Phosphonooxypyruvate + NADH + H+ (R01513, EC 1.1.1.95). Catalysed by D-3-phosphoglycerate dehydrogenase / 2-oxoglutarate reductase: SMUFR_1436.
Step 2: 3-Phosphonooxypyruvate <=> O-Phospho-L-serine. O-Phospho-L-serine + 2-Oxoglutarate <=> 3-Phosphonooxypyruvate + L-Glutamate (R04173, EC 2.6.1.52). Catalysed by phosphoserine aminotransferase: SMUFR_1438.
Step 3: O-Phospho-L-serine => L-Serine. O-Phospho-L-serine + H2O <=> L-Serine + Orthophosphate (R00582, EC 3.1.3.3). Catalysed by phosphoserine phosphatase: SMUFR_1112.

Further reactions:
* Glycine <=> L-Serine. 5,10-Methylenetetrahydrofolate + Glycine + H2O <=> Tetrahydrofolate + L-Serine (R00945, EC 2.1.2.1). Catalysed by glycine hydroxymethyltransferase: glyA (SMUFR_0945).
* L-Serine => Pyruvate. L-Serine <=> Pyruvate + Ammonia (R00220, EC 4.3.1.19). Catalysed by threonine dehydratase: ilvA (SMUFR_0195).
* Dihydrolipoylprotein => Lipoylprotein. Dihydrolipoylprotein + NAD+ <=> Lipoylprotein + NADH + H+ (R03815, EC 1.8.1.4). Catalysed by dihydrolipoyl dehydrogenase: pdhD (SMUFR_0107), SMUFR_1237.
* L-Allothreonine => L-2-Amino-3-oxobutanoic acid. L-Allothreonine + NADP+ <=> L-2-Amino-3-oxobutanoic acid + NADPH + H+ (R10851, EC 1.1.1.381). Catalysed by 3-hydroxy acid dehydrogenase / malonic semialdehyde reductase: SMUFR_0906.
* L-Threonine => 2-Oxobutanoate. L-Threonine <=> 2-Oxobutanoate + Ammonia (R00996, EC 4.3.1.19). Catalysed by threonine dehydratase: ilvA.
* L-Serine <=> D-Serine (R00589, EC 5.1.1.10). Catalysed by amino-acid racemase: SMUFR_0047.
* L-Serine => L-Tryptophan. L-Serine + Indoleglycerol phosphate <=> L-Tryptophan + D-Glyceraldehyde 3-phosphate + H2O (R02722, EC 4.2.1.20). Catalysed by tryptophan synthase alpha chain: trpA (SMUFR_0465); tryptophan synthase beta chain: trpB (SMUFR_0464).
* D-Glycerate => 2-Phospho-D-glycerate. D-Glycerate + ATP <=> 2-Phospho-D-glycerate + ADP (R08572, EC 2.7.1.165). Catalysed by glycerate 2-kinase: SMUFR_1096.
* 2-Phospho-D-glycerate <=> 3-Phospho-D-glycerate (R01518, EC 5.4.2.11). Catalysed by 2,3-bisphosphoglycerate-dependent phosphoglycerate mutase: gpmA (SMUFR_0517).

Modules complete in this genome:
* Serine biosynthesis, glycerate-3P => serine (M00020)
* Threonine biosynthesis, aspartate => homoserine => threonine (M00018)
